One subsystem of L_lactis_310 (DriesClose/Validation-PaRMMoSaHN), a genome-scale metabolic model of an organism or community that the file does not name: 21 reactions and 9 genes.

reaction | equation | compartment | EC | gene rule | PMID
L-Leucine:2-oxoglutarate aminotransferase | 2-Oxoglutarate + L-Leucine <-> L-Glutamate + 4MOP | cytosol | 2.6.1.42 | MAHDIM_07335 | -
L-Valine:2-oxoglutarate aminotransferase | 2-Oxoglutarate + L-Valine <-> L-Glutamate + 3-Methyl-2-oxobutanoate | cytosol | 2.6.1.42 | MAHDIM_07335 | -
L-Isoleucine:2-oxoglutarate aminotransferase | 2-Oxoglutarate + L-Isoleucine <-> L-Glutamate + 3MOP | cytosol | 2.6.1.42 | MAHDIM_07335 | -
(R)-2,3-Dihydroxy-3-methylbutanoate:NADP+ oxidoreductase (isomerizing) | NADP + (2R)-2,3-dihydroxy-3-methylbutanoate <-> H+ + NADPH + (2S)-2-hydroxy-2-methyl-3-oxobutanoate | cytosol | 1.1.1.86, 1.1.1.89 | MAHDIM_06905 | -
(S)-2-Acetolactate pyruvate-lyase (carboxylating) | TPP + (2S)-2-hydroxy-2-methyl-3-oxobutanoate <-> Pyruvate + 2-Hydroxyethyl-ThPP | cytosol | 2.2.1.6, 4.1.3.18 | (MAHDIM_06735 or MAHDIM_06895 or MAHDIM_11745) and MAHDIM_06900 | -
pyruvate:pyruvate acetaldehydetransferase (decarboxylating) | H+ + 2 Pyruvate -> CO2 + ALCTT | cytosol | 2.2.1.6, 4.1.3.18 | (MAHDIM_06735 or MAHDIM_06895 or MAHDIM_11745) and MAHDIM_06900 | -
2-Acetolactate pyruvate-lyase (carboxylating) | ALCTT + TPP <-> Pyruvate + 2-Hydroxyethyl-ThPP | cytosol | 2.2.1.6, 4.1.3.18 | (MAHDIM_06735 or MAHDIM_06895 or MAHDIM_11745) and MAHDIM_06900 | -
pyruvate:thiamin diphosphate acetaldehydetransferase (decarboxylating) | H+ + Pyruvate + TPP -> CO2 + 2-Hydroxyethyl-ThPP | cytosol | 2.2.1.6, 4.1.3.18 | MAHDIM_00660 and (MAHDIM_00665 or MAHDIM_06900) and (MAHDIM_06735 or MAHDIM_06895 or MAHDIM_11745) | -
(S)-2-Aceto-2-hydroxybutanoate pyruvate-lyase (carboxylating) | 2-Hydroxyethyl-ThPP + 2-Oxobutyrate <-> TPP + 2-Aceto-2-hydroxybutanoate | cytosol | 2.2.1.6, 4.1.3.18 | (MAHDIM_06735 or MAHDIM_06895 or MAHDIM_11745) and MAHDIM_06900 | -
(S)-2-Aceto-2-hydroxybutanoate:NADP+ oxidoreductase (isomerizing) | 2-Aceto-2-hydroxybutanoate <-> (R)-3-Hydroxy-3-methyl-2-oxopentanoate | cytosol | 1.1.1.86, 1.1.1.89 | MAHDIM_06905 | -
(R)-2,3-Dihydroxy-3-methylpentanoate:NADP+ oxidoreductase (isomerizing) | NADP + 2,3-Dihydroxy-3-methylvalerate <-> H+ + NADPH + (R)-3-Hydroxy-3-methyl-2-oxopentanoate | cytosol | 1.1.1.86, 1.1.1.89 | MAHDIM_06905 | -
ketol-acid reductoisomerase (2-Acetolactate) | H+ + NADPH + 2-Aceto-2-hydroxybutanoate <-> NADP + 2,3-Dihydroxy-3-methylvalerate | cytosol | 1.1.1.86, 1.1.1.89 | MAHDIM_06905 | -
(R)-2,3-Dihydroxy-3-methylpentanoate hydro-lyase | 2,3-Dihydroxy-3-methylvalerate -> H2O + 3MOP | cytosol | 4.2.1.9 | MAHDIM_06890 | -
dihydroxy-acid dehydratase (2,3-dihydroxy-3-methylpentanoate) | 2,3-Dihydroxy-3-methylvalerate -> H2O + (R)-2-Oxo-3-methylpentanoate | cytosol | 4.2.1.9 | MAHDIM_06890 | -
pyruvate:2-oxobutanoate acetaldehydetransferase (decarboxylating) | H+ + Pyruvate + 2-Oxobutyrate -> CO2 + 2-Aceto-2-hydroxybutanoate | cytosol | 2.2.1.6, 4.1.3.18 | (MAHDIM_06735 or MAHDIM_06895 or MAHDIM_11745) and MAHDIM_06900 | -
pyruvate:pyruvate acetaldehydetransferase (decarboxylating) | H+ + 2 Pyruvate -> CO2 + (2S)-2-hydroxy-2-methyl-3-oxobutanoate | cytosol | 2.2.1.6, 4.1.3.18 | (MAHDIM_06735 or MAHDIM_06895 or MAHDIM_11745) and MAHDIM_06900 | -
(S)-2-Acetolactate methylmutase | (2S)-2-hydroxy-2-methyl-3-oxobutanoate <-> 2-Oxo-3-hydroxyisovalerate | cytosol | 1.1.1.86, 1.1.1.89 | MAHDIM_06905 | -
(R)-2,3-Dihydroxy-3-methylbutanoate:NADP+ oxidoreductase (isomerizing) | NADP + 2,3-Dihydroxy-isovalerate <-> H+ + NADPH + 2-Oxo-3-hydroxyisovalerate | cytosol | 1.1.1.86, 1.1.1.89 | MAHDIM_06905 | -
2,3-Dihydroxy-3-methylbutanoate:NADP+ oxidoreductase (isomerizing) | H+ + ALCTT + NADPH -> NADP + 2,3-Dihydroxy-isovalerate | cytosol | 1.1.1.86, 1.1.1.89 | MAHDIM_06905 | -
2,3-Dihydroxy-3-methylbutanoate hydro-lyase | 2,3-Dihydroxy-isovalerate -> H2O + 3-Methyl-2-oxobutanoate | cytosol | 4.2.1.9 | MAHDIM_06890 | -
(R)-2,3-Dihydroxy-3-methylbutanoate hydro-lyase | (2R)-2,3-dihydroxy-3-methylbutanoate -> H2O + 3-Methyl-2-oxobutanoate | cytosol | 4.2.1.9 | MAHDIM_06890 | -

Subsystem: L-valine biosynthesis